One subsystem of Bacteroides dorei DSM 17855 (cgj-tang/MAMBO_MCMC_run), a genome-scale metabolic model of Phocaeicola dorei DSM 17855: 5 reactions and 3 genes.
The model file names no subsystems; reactions are grouped by the subsystem or pathway that their identifiers have in BiGG, VMH, KEGG or MetaCyc, so a group may be only a fragment of its pathway.

1. NAD-dependent threonine 4-phosphate dehydrogenase, EC 1.1.1.262
   Nicotinamide adenine dinucleotide + O-Phospho-4-hydroxy-L-threonine <=> 2-Amino-3-oxo-4-phosphonooxybutyrate + proton + Nicotinamide adenine dinucleotide - reduced  (cytosol)
   Genes: 0000000.0.peg.3874 [g576]

2. 4-hydroxythreonine-4-phosphate dehydrogenase, EC 1.1.1.262
   2-Amino-3-oxo-4-phosphonooxybutyrate + proton => 3-Amino-2-oxopropyl phosphate + carbon dioxide  (cytosol)

3. pyridoxine 5-phosphate synthase, EC 2.6.99.2
   3-Amino-2-oxopropyl phosphate + 1-deoxy-D-xylulose 5-phosphate => 2 Water + proton + Pyridoxine 5'-phosphate + hydrogenphosphate  (cytosol)
   Genes: 0000000.0.peg.1149 [g548]

4. pyridoxine 5'-phosphate oxidase, EC 1.4.3.5
   O2 + Pyridoxine 5'-phosphate => Hydrogen peroxide + Pyridoxal 5'-phosphate  (cytosol)
   Genes: 0000000.0.peg.2985 [g545]

5. pyridoxamine 5'-phosphate oxidase, EC 1.4.3.5
   Water + O2 + Pyridoxamine 5'-phosphate => Hydrogen peroxide + Ammonium + Pyridoxal 5'-phosphate  (cytosol)
   Genes: 0000000.0.peg.2985 [g545]

Subsystem: Vitamin B6 metabolism